# Cardiolipin Biosynthesis CL(10:0/18:1(11Z)/22:0/22:1(11Z)) (PW005744)

Organism: Saccharomyces cerevisiae S288C
Source: YMDB

## Reactions of these enzymes among the pathway's metabolites
1. CDP-DG(16:0/16:0) + Glycerol 3-phosphate => PGP(16:0/16:0) + hydron + Cytidine monophosphate; enzyme: CDP-diacylglycerol--glycerol-3-phosphate 3-phosphatidyltransferase (PGS1)
2. PGP(16:0/16:0) + water => phosphate + PG(16:0/16:0); enzyme: Phosphatidylglycerophosphatase GEP4, mitochondrial (GEP4)
3. PG(16:0/16:0) + CDP-DG(16:0/16:0) => Cytidine monophosphate + Hydrogen Ion + CL(10:0/18:1(11Z)/22:0/22:1(11Z)); enzyme: Cardiolipin synthase (CRD1)
4. CL(10:0/18:1(11Z)/22:0/22:1(11Z)) => 1-MLCL(0:0/16:0/16:0/16:0); enzyme: Cld1p (N1P9W4)
5. PA(10:0/18:1(11Z)) + Hydrogen Ion + Cytidine triphosphate => Pyrophosphate + CDP-DG(10:0/18:1(11Z)); enzyme: Phosphatidate cytidylyltransferase (CDS1), Phosphatidate cytidylyltransferase, mitochondrial (TAM41)
6. CDP-DG(10:0/18:1(11Z)) + Glycerol 3-phosphate => PGP(16:0/16:0) + Hydrogen Ion + Cytidine monophosphate; enzyme: CDP-diacylglycerol--glycerol-3-phosphate 3-phosphatidyltransferase (PGS1)
7. 2-MLCL(16:0/16:0/16:0/0:0) => CL(10:0/18:1(11Z)/22:0/22:1(11Z)); enzyme: Taz1p (N1NWI7)

## Proteins
Probable 1-acyl-sn-glycerol-3-phosphate acyltransferase (SLC1, YDL052C, P33333); Glycerol-3-phosphate O-acyltransferase 1 (GPT1, YBL011W, P32784); Glycerol-3-phosphate O-acyltransferase 2 (GPT2, YKR067W, P36148); Lysophospholipid acyltransferase (ALE1, YOR175C, Q08548); CDP-diacylglycerol--glycerol-3-phosphate 3-phosphatidyltransferase (PGS1, YCL004W, P25578); Phosphatidate cytidylyltransferase (CDS1, YBR029C, P38221); Cardiolipin synthase (CRD1, YDL142C, Q07560); Lipase 5 (TGL5, YOR081C, Q12043); Lipase 4 (TGL4, YKR089C, P36165); Phosphatidylglycerophosphatase GEP4, mitochondrial (GEP4, YHR100C, P38812); Taz1p (N1NWI7); Cld1p (N1P9W4); Mitochondrial distribution and morphology protein 35 (MDM35, YKL053C-A, O60200); Mitochondrial distribution and morphology protein 10 (MDM10, YAL010C, P18409); Maintenance of mitochondrial morphology protein 1 (MMM1, YLL006W, P41800); Mitochondrial distribution and morphology protein 34 (MDM34, YGL219C, P53083); Phosphatidate cytidylyltransferase, mitochondrial (TAM41, YGR046W, P53230); Protein UPS1, mitochondrial (UPS1, YLR193C, Q05776); Lysophosphatidic acid:oleoyl-CoA acyltransferase 1 (LOA1, YPR139C, Q06508); Mitochondrial distribution and morphology protein 12 (MDM12, YOL009C, Q92328)

## Metabolites
Coenzyme A; Glycerol 3-phosphate; Pyrophosphate; LPA(16:0/0:0); Cytidine triphosphate; Palmityl-CoA; Dihydroxyacetone phosphate; Cytidine monophosphate; NADPH; NADP; hexadec-2-enoyl-CoA; palmitoyl-CoA; hydron; water; phosphate; PA(16:0/16:1(9Z)); CL(10:0/18:1(11Z)/22:0/22:1(11Z)); 1-MLCL(0:0/16:0/16:0/16:0); 2-MLCL(16:0/16:0/16:0/0:0); CDP-DG(10:0/18:1(11Z)); CDP-DG(16:0/16:0); PA(10:0/18:1(11Z)); PGP(16:0/16:0); PG(16:0/16:0); Glycerone phosphate